Steroid metabolism in Escherichia coli EC1865
Subsystem of AGORA2 Escherichia coli EC1865, a genome-scale metabolic model of Escherichia coli EC1865, version 2.01. It holds 3 reactions and 5 genes.

1. 3alpha,7alpha,24-trihydroxy-5beta-cholestanoyl-CoA oxidoreductase (NAD)
   25(S)-trihydroxycoprostanoyl-CoA + Nicotinamide adenine dinucleotide ⇌ 3a,7a-Dihydroxy-5b-24-oxocholestanoyl-CoA + proton + Nicotinamide adenine dinucleotide - reduced  (cytosol)
   Genes: BD95_RS26685 or BD95_RS17995

2. 11-Deoxycorticosterone ketol-isomerase
   11-deoxycorticosterone ⇌ 20-Hydroxy-3-oxopregn-4-en-21-al  (cytosol)
   Genes: WP_000724147.1 or BD95_RS20845

3. 20Alpha-Hydroxycholesterol, Hydrogen-Donor:Oxygen Oxidoreductase (17-Alpha-Hydroxylating), EC 1.14.99.9
   20-hydroxycholesterol + proton + Nicotinamide adenine dinucleotide phosphate - reduced + O2 → 17Alpha,20Alpha-Dihydroxycholesterol + Water + Nicotinamide adenine dinucleotide phosphate  (cytosol)
   Genes: WP_000105636.1

Genes: BD95_RS26685, BD95_RS17995, WP_000724147.1, BD95_RS20845, WP_000105636.1